# Cardiolipin Biosynthesis CL(12:0/17:0/i-20:0/25:0) (PW267245)

Organism: Mus musculus
Category: Metabolic
Propagated by homology from PW192755

## Description
Cardiolipin (CL) is an important component of the inner mitochondrial membrane where it constitutes about 20% of the total lipid composition. It is essential for the optimal function of numerous enzymes that are involved in mitochondrial energy metabolism (Wikipedia). Cardiolipin biosynthesis occurs mainly in the mitochondria, but there also exists an alternative synthesis route for CDP-diacylglycerol that takes place in the endoplasmic reticulum. This second route may supplement this pathway. All membrane-localized enzymes are coloured dark green in the image. First, dihydroxyacetone phosphate (or glycerone phosphate) from glycolysis is used by the cytosolic enzyme glycerol-3-phosphate dehydrogenase [NAD(+)] to synthesize sn-glycerol 3-phosphate. Second, the mitochondrial outer membrane enzyme glycerol-3-phosphate acyltransferase esterifies an acyl-group to the sn-1 position of sn-glycerol 3-phosphate to form 1-acyl-sn-glycerol 3-phosphate (lysophosphatidic acid or LPA). Third, the enzyme 1-acyl-sn-glycerol-3-phosphate acyltransferase converts LPA into phosphatidic acid (PA or 1,2-diacyl-sn-glycerol 3-phosphate) by esterifying an acyl-group to the sn-2 position of the glycerol backbone. PA is then transferred to the inner mitochondrial membrane to continue cardiolipin synthesis. Fourth, magnesium-dependent phosphatidate cytidylyltransferase catalyzes the conversion of PA into CDP-diacylglycerol. Fifth, CDP-diacylglycerol--glycerol-3-phosphate 3-phosphatidyltransferase synthesizes phosphatidylglycerophosphate (PGP). Sixth, phosphatidylglycerophosphatase and protein-tyrosine phosphatase dephosphorylates PGP to form phosphatidylglycerol (PG). Last, cardiolipin synthase catalyzes the synthesis of cardiolipin by transferring a phosphatidyl group from a second CDP-diacylglycerol to PG. It requires a divalent metal cation cofactor.